A KEGG organism pathway
Organism: Methanosarcina barkeri 227 (Prokaryotes > Archaea > Methanobacteriota > Methanosarcina) (part 2 of 2)
Projected from a reference pathway through KEGG orthologs, so not all of it need apply to this organism.

## Further reactions
  Glycerone phosphate <=> sn-Glycerol 1-phosphate. sn-Glycerol 1-phosphate + NAD+ <=> Glycerone phosphate + NADH + H+ (R05679, EC 1.1.1.261). Catalysed by glycerol-1-phosphate dehydrogenase [NAD(P)+]: MSBR2_2620.
  sn-Glycerol 1-phosphate <=> 3-(O-Geranylgeranyl)-sn-glycerol 1-phosphate. Geranylgeranyl diphosphate + sn-Glycerol 1-phosphate <=> Diphosphate + 3-(O-Geranylgeranyl)-sn-glycerol 1-phosphate (R04158, EC 2.5.1.41). Catalysed by phosphoglycerol geranylgeranyltransferase: MSBR2_3210.
  3-(O-Geranylgeranyl)-sn-glycerol 1-phosphate <=> 2,3-Bis-(O-geranylgeranyl)-sn-glycerol 1-phosphate. Geranylgeranyl diphosphate + 3-(O-Geranylgeranyl)-sn-glycerol 1-phosphate <=> Diphosphate + 2,3-Bis-(O-geranylgeranyl)-sn-glycerol 1-phosphate (R04520, EC 2.5.1.42). Catalysed by geranylgeranylglycerol-phosphate geranylgeranyltransferase: MSBR2_1575, MSBR2_2599.
  2,3-Bis-(O-geranylgeranyl)-sn-glycerol 1-phosphate <=> CDP-2,3-bis-(O-geranylgeranyl)-sn-glycerol. CTP + 2,3-Bis-(O-geranylgeranyl)-sn-glycerol 1-phosphate <=> Diphosphate + CDP-2,3-bis-(O-geranylgeranyl)-sn-glycerol (R08966, EC 2.7.7.67). Catalysed by CDP-2,3-bis-(O-geranylgeranyl)-sn-glycerol synthase: MSBR2_0091.
  CDP-2,3-bis-(O-geranylgeranyl)-sn-glycerol <=> 2,3-Bis-(O-geranylgeranyl)-sn-glycero-1-phospho-L-serine. CDP-2,3-bis-(O-geranylgeranyl)-sn-glycerol + L-Serine <=> CMP + 2,3-Bis-(O-geranylgeranyl)-sn-glycero-1-phospho-L-serine (R10255, EC 2.7.8.38). Catalysed by archaetidylserine synthase: MSBR2_2259.
  2,3-Bis-(O-geranylgeranyl)-sn-glycerol 1-phosphate <=> 2,3-Bis-(O-phytanyl)-sn-glycerol 1-phosphate. 2,3-Bis-(O-phytanyl)-sn-glycerol 1-phosphate + 8 NAD+ <=> 2,3-Bis-(O-geranylgeranyl)-sn-glycerol 1-phosphate + 8 NADH + 8 H+ (R10325, EC 1.3.1.101). Catalysed by digeranylgeranylglycerophospholipid reductase: MSBR2_1164, MSBR2_2742.
  2,3-Bis-(O-geranylgeranyl)-sn-glycerol 1-phosphate <=> 2,3-Bis-(O-phytanyl)-sn-glycerol 1-phosphate. 2,3-Bis-(O-phytanyl)-sn-glycerol 1-phosphate + 8 NADP+ <=> 2,3-Bis-(O-geranylgeranyl)-sn-glycerol 1-phosphate + 8 NADPH + 8 H+ (R10326, EC 1.3.1.101). Catalysed by digeranylgeranylglycerophospholipid reductase: MSBR2_1164, MSBR2_2742.
  2,3-Bis-(O-geranylgeranyl)-sn-glycerol 1-phosphate <=> 2,3-Bis-(O-phytanyl)-sn-glycerol 1-phosphate. 2,3-Bis-(O-phytanyl)-sn-glycerol 1-phosphate + Acceptor <=> 2,3-Bis-(O-geranylgeranyl)-sn-glycerol 1-phosphate + Reduced acceptor (R10331, EC 1.3.7.11). Catalysed by digeranylgeranylglycerophospholipid reductase: MSBR2_1164, MSBR2_2742.
  Glycerone phosphate <=> sn-Glycerol 1-phosphate. sn-Glycerol 1-phosphate + NADP+ <=> Glycerone phosphate + NADPH + H+ (R05680, EC 1.1.1.261). Catalysed by glycerol-1-phosphate dehydrogenase [NAD(P)+]: MSBR2_2620.
  Pyruvate <=> Phosphoenolpyruvate. ATP + Pyruvate + H2O <=> AMP + Phosphoenolpyruvate + Orthophosphate (R00199, EC 2.7.9.2). Catalysed by pyruvate, water dikinase: MSBR2_0202, MSBR2_0661.
  Pyruvate <=> Phosphoenolpyruvate. ATP + Pyruvate <=> ADP + Phosphoenolpyruvate (R00200, EC 2.7.1.40). Catalysed by pyruvate kinase: MSBR2_2739.
  Pyruvate <=> Acetyl-CoA. 2 Reduced ferredoxin + Acetyl-CoA + CO2 + 2 H+ <=> 2 Oxidized ferredoxin + Pyruvate + CoA (R01196, EC 1.2.7.1, 1.2.7.11). Catalysed by pyruvate ferredoxin oxidoreductase alpha subunit: MSBR2_3446; pyruvate ferredoxin oxidoreductase beta subunit: MSBR2_0816, MSBR2_3447; pyruvate ferredoxin oxidoreductase delta subunit: MSBR2_3445; pyruvate ferredoxin oxidoreductase gamma subunit: MSBR2_3444; 2-oxoglutarate/2-oxoacid ferredoxin oxidoreductase subunit alpha: MSBR2_0193; 2-oxoglutarate/2-oxoacid ferredoxin oxidoreductase subunit beta: MSBR2_0194.
  4-Coumarate <=> 4-Hydroxystyrene. 4-Coumarate <=> 4-Hydroxystyrene + CO2 (R02952, EC 4.1.1.102). Catalysed by flavin prenyltransferase: MSBR2_1842.
  Sinapyl alcohol <=> Syringyl lignin (R03919, EC 1.11.1.21). Catalysed by catalase-peroxidase: MSBR2_1762.
  L-Tyrosine <=> 3-(4-Hydroxyphenyl)pyruvate. L-Tyrosine + 2-Oxoglutarate <=> 3-(4-Hydroxyphenyl)pyruvate + L-Glutamate (R00734, EC 2.6.1.1, 2.6.1.9). Catalysed by aspartate aminotransferase: MSBR2_1305, MSBR2_2390; histidinol-phosphate aminotransferase: MSBR2_2257.
  L-Tyrosine <=> Tyramine. L-Tyrosine <=> Tyramine + CO2 (R00736, EC 4.1.1.25). Catalysed by tyrosine decarboxylase / aspartate 1-decarboxylase: MSBR2_3469.
  Coniferyl alcohol <=> Guaiacyl lignin (R02596, EC 1.11.1.21). Catalysed by catalase-peroxidase: MSBR2_1762.
  4-Coumaryl alcohol <=> p-Hydroxyphenyl lignin (R04007, EC 1.11.1.21). Catalysed by catalase-peroxidase: MSBR2_1762.
  Menaquinone <=> Menaquinol. Menaquinone + H+ + NADH <=> Menaquinol + NAD+ (R02964, EC 1.6.5.2). Catalysed by NAD(P)H dehydrogenase (quinone): MSBR2_2133; NAD(P)H dehydrogenase (quinone): MSBR2_1618.
  Phylloquinol <=> Phylloquinone. Phylloquinone + NADH + H+ <=> Phylloquinol + NAD+ (R03816, EC 1.6.5.2). Catalysed by NAD(P)H dehydrogenase (quinone): MSBR2_2133; NAD(P)H dehydrogenase (quinone): MSBR2_1618.
  (S)-2-Acetolactate <=> (R)-Acetoin. (S)-2-Acetolactate <=> (R)-Acetoin + CO2 (R02948, EC 4.1.1.5). Catalysed by acetolactate decarboxylase: MSBR2_0928.
  2-Oxoglutarate <=> (R)-2-Hydroxybutane-1,2,4-tricarboxylate. Acetyl-CoA + H2O + 2-Oxoglutarate <=> (R)-2-Hydroxybutane-1,2,4-tricarboxylate + CoA (R00271, EC 2.3.3.14). Catalysed by methanogen homocitrate synthase: MSBR2_0170.
  (R)-2-Hydroxybutane-1,2,4-tricarboxylate <=> (Z)-But-1-ene-1,2,4-tricarboxylate. (R)-2-Hydroxybutane-1,2,4-tricarboxylate <=> (Z)-But-1-ene-1,2,4-tricarboxylate + H2O (R03444, EC 4.2.1.114). Catalysed by methanogen homoaconitase large subunit: MSBR2_1672; methanogen homoaconitase small subunit: MSBR2_1054, MSBR2_2666.
  2-Oxoglutarate <=> Succinyl-CoA. 2 Reduced ferredoxin + Succinyl-CoA + CO2 + 2 H+ <=> 2 Oxidized ferredoxin + 2-Oxoglutarate + CoA (R01197, EC 1.2.7.11, 1.2.7.3). Catalysed by 2-oxoglutarate/2-oxoacid ferredoxin oxidoreductase subunit alpha: MSBR2_0193; 2-oxoglutarate/2-oxoacid ferredoxin oxidoreductase subunit beta: MSBR2_0194.
  L-Glutamate <=> 2-Oxoglutarate. 2 L-Glutamate + NADP+ <=> L-Glutamine + 2-Oxoglutarate + NADPH + H+ (R00114, EC 1.4.1.13). Catalysed by glutamate synthase (NADPH) small chain: MSBR2_2687.
  L-Glutamate <=> L-Glutamyl 5-phosphate. ATP + L-Glutamate <=> ADP + L-Glutamyl 5-phosphate (R00239, EC 2.7.2.11). Catalysed by glutamate 5-kinase: MSBR2_3010.
  L-Glutamate <=> N-Acetyl-L-glutamate. Acetyl-CoA + L-Glutamate <=> CoA + N-Acetyl-L-glutamate (R00259, EC 2.3.1.1). Catalysed by amino-acid N-acetyltransferase: MSBR2_2059, MSBR2_3110; glutamate N-acetyltransferase / amino-acid N-acetyltransferase: MSBR2_2476.
  N-Acetyl-L-glutamate <=> N-Acetyl-L-glutamate 5-phosphate. ATP + N-Acetyl-L-glutamate <=> ADP + N-Acetyl-L-glutamate 5-phosphate (R02649, EC 2.7.2.8). Catalysed by acetylglutamate kinase: MSBR2_3340.
  Protoporphyrin <=> Magnesium protoporphyrin. ATP + Protoporphyrin + Magnesium cation + H2O <=> ADP + Orthophosphate + Magnesium protoporphyrin + 2 H+ (R03877, EC 6.6.1.1). Catalysed by magnesium chelatase subunit D: MSBR2_1714.
  3-Phospho-D-glycerate <=> 3-Phospho-D-glyceroyl phosphate. ATP + 3-Phospho-D-glycerate <=> ADP + 3-Phospho-D-glyceroyl phosphate (R01512, EC 2.7.2.3). Catalysed by phosphoglycerate kinase: MSBR2_0487, MSBR2_2490.
  3-Phospho-D-glycerate <=> 3-Phosphonooxypyruvate. 3-Phospho-D-glycerate + NAD+ <=> 3-Phosphonooxypyruvate + NADH + H+ (R01513, EC 1.1.1.95). Catalysed by D-3-phosphoglycerate dehydrogenase / 2-oxoglutarate reductase: MSBR2_1909.
  L-Serine <=> O-Phospho-L-serine. O-Phospho-L-serine + H2O <=> L-Serine + Orthophosphate (R00582, EC 3.1.3.3). Catalysed by phosphoserine phosphatase: MSBR2_3302.
  O-Phospho-L-serine <=> 3-Phosphonooxypyruvate. O-Phospho-L-serine + 2-Oxoglutarate <=> 3-Phosphonooxypyruvate + L-Glutamate (R04173, EC 2.6.1.52). Catalysed by phosphoserine aminotransferase: MSBR2_0511.
  2-(2'-Methylthio)ethylmalic acid <=> 3-(2'-Methylthio)ethylmalic acid (R08620, EC 4.2.1.170). Catalysed by 3-isopropylmalate/(R)-2-methylmalate dehydratase large subunit: MSBR2_0141.
  2-Oxo-5-methylthiopentanoic acid <=> Homomethionine. 2-Oxo-5-methylthiopentanoic acid + L-Amino acid <=> Homomethionine + 2-Oxo acid (R08622, EC 2.6.1.-). Catalysed by branched-chain amino acid aminotransferase: MSBR2_3100.
  L-Homocysteine <=> L-Methionine. 5-Methyltetrahydropteroyltri-L-glutamate + L-Homocysteine <=> Tetrahydropteroyltri-L-glutamate + L-Methionine (R04405, EC 2.1.1.14). Catalysed by 5-methyltetrahydropteroyltriglutamate--homocysteine methyltransferase: MSBR2_3431, MSBR2_3432.
  2-Phospho-D-glycerate <=> Phosphoenolpyruvate. 2-Phospho-D-glycerate <=> Phosphoenolpyruvate + H2O (R00658, EC 4.2.1.11). Catalysed by enolase 1/2/3: MSBR2_0289.
  2-Phospho-D-glycerate <=> 3-Phospho-D-glycerate (R01518, EC 5.4.2.11, 5.4.2.12). Catalysed by 2,3-bisphosphoglycerate-dependent phosphoglycerate mutase: MSBR2_0354; 2,3-bisphosphoglycerate-independent phosphoglycerate mutase: MSBR2_0201, MSBR2_3254; 2,3-bisphosphoglycerate-independent phosphoglycerate mutase: MSBR2_2244.
  Ammonia <=> L-Glutamine. L-Glutamine + H2O <=> L-Glutamate + Ammonia (R00256, EC 3.5.1.2, 6.3.5.5). Catalysed by carbamoyl-phosphate synthase large subunit: MSBR2_1185; carbamoyl-phosphate synthase small subunit: MSBR2_1184; phosphoribosylformylglycinamidine synthase subunit PurQ / glutaminase: MSBR2_1071.
  L-Proline <=> (S)-1-Pyrroline-5-carboxylate. L-Proline + NAD+ <=> (S)-1-Pyrroline-5-carboxylate + NADH + H+ (R01248, EC 1.5.1.2). Catalysed by pyrroline-5-carboxylate reductase: MSBR2_3009.
  L-Proline <=> (S)-1-Pyrroline-5-carboxylate. L-Proline + NADP+ <=> (S)-1-Pyrroline-5-carboxylate + NADPH + H+ (R01251, EC 1.5.1.2). Catalysed by pyrroline-5-carboxylate reductase: MSBR2_3009.
  ADP <=> ATP. ATP + H2O <=> ADP + Orthophosphate (R00086, EC 3.6.1.15). Catalysed by nucleoside-triphosphatase: MSBR2_0874.
  Phosphatidylserine <=> Phosphatidylethanolamine. Phosphatidylserine <=> Phosphatidylethanolamine + CO2 (R02055, EC 4.1.1.65). Catalysed by phosphatidylserine decarboxylase: MSBR2_2260.
  ADP <=> ATP. ATP + NDP <=> ADP + Nucleoside triphosphate (R00331, EC 2.7.4.6). Catalysed by nucleoside-diphosphate kinase: MSBR2_1273.
  L-Glutamate 5-semialdehyde <=> L-Glutamyl 5-phosphate. L-Glutamate 5-semialdehyde + Orthophosphate + NADP+ <=> L-Glutamyl 5-phosphate + NADPH + H+ (R03313, EC 1.2.1.41). Catalysed by glutamate-5-semialdehyde dehydrogenase: MSBR2_3011.
  N-Acetyl-L-glutamate 5-semialdehyde <=> N-Acetyl-L-glutamate 5-phosphate. N-Acetyl-L-glutamate 5-semialdehyde + Orthophosphate + NADP+ <=> N-Acetyl-L-glutamate 5-phosphate + NADPH + H+ (R03443, EC 1.2.1.38). Catalysed by N-acetyl-gamma-glutamyl-phosphate reductase: MSBR2_2478.
  L-Ornithine <=> Putrescine. L-Ornithine <=> Putrescine + CO2 (R00670, EC 4.1.1.17). Catalysed by ornithine decarboxylase: MSBR2_0150.
  D-Fructose 1,6-bisphosphate <=> Glycerone phosphate + D-Glyceraldehyde 3-phosphate (R01068, EC 4.1.2.13). Catalysed by fructose-bisphosphate aldolase / 6-deoxy-5-ketofructose 1-phosphate synthase: MSBR2_2738; fructose-bisphosphate aldolase / 2-amino-3,7-dideoxy-D-threo-hept-6-ulosonate synthase: MSBR2_2087, MSBR2_2305.
  D-Glyceraldehyde 3-phosphate <=> Glycerone phosphate (R01015, EC 5.3.1.1). Catalysed by triosephosphate isomerase (TIM): MSBR2_2312.
  D-Glyceraldehyde 3-phosphate <=> 3-Phospho-D-glyceroyl phosphate. D-Glyceraldehyde 3-phosphate + Orthophosphate + NAD+ <=> 3-Phospho-D-glyceroyl phosphate + NADH + H+ (R01061, EC 1.2.1.59). Catalysed by glyceraldehyde-3-phosphate dehydrogenase (NAD(P)+) (phosphorylating): MSBR2_0167, MSBR2_0489.
  D-Glyceraldehyde 3-phosphate <=> 3-Phospho-D-glyceroyl phosphate. D-Glyceraldehyde 3-phosphate + Orthophosphate + NADP+ <=> 3-Phospho-D-glyceroyl phosphate + NADPH + H+ (R01063, EC 1.2.1.59). Catalysed by glyceraldehyde-3-phosphate dehydrogenase (NAD(P)+) (phosphorylating): MSBR2_0167, MSBR2_0489.
  D-Ribose 5-phosphate <=> 5-Phospho-alpha-D-ribose 1-diphosphate. ATP + D-Ribose 5-phosphate <=> AMP + 5-Phospho-alpha-D-ribose 1-diphosphate (R01049, EC 2.7.6.1). Catalysed by ribose-phosphate pyrophosphokinase: MSBR2_1823.
  D-Ribose 5-phosphate <=> D-Ribulose 5-phosphate (R01056, EC 5.3.1.6). Catalysed by ribose 5-phosphate isomerase A: MSBR2_0245.
  D-Fructose 6-phosphate <=> D-Fructose 1,6-bisphosphate. D-Fructose 1,6-bisphosphate + H2O <=> D-Fructose 6-phosphate + Orthophosphate (R00762, EC 3.1.3.11). Catalysed by fructose-1,6-bisphosphatase II: MSBR2_2516.
  D-Fructose 1,6-bisphosphate <=> 6-Deoxy-5-ketofructose 1-phosphate. Methylglyoxal + D-Fructose 1,6-bisphosphate <=> D-Glyceraldehyde 3-phosphate + 6-Deoxy-5-ketofructose 1-phosphate (R10049, EC 2.2.1.11). Catalysed by fructose-bisphosphate aldolase / 6-deoxy-5-ketofructose 1-phosphate synthase: MSBR2_2738.
  L-Aspartate 4-semialdehyde + 6-Deoxy-5-ketofructose 1-phosphate <=> 2-Amino-3,7-dideoxy-D-threo-hept-6-ulosonic acid. L-Aspartate 4-semialdehyde + 6-Deoxy-5-ketofructose 1-phosphate <=> 2-Amino-3,7-dideoxy-D-threo-hept-6-ulosonic acid + Hydroxypyruvaldehyde phosphate (R08568, EC 2.2.1.10). Catalysed by fructose-bisphosphate aldolase / 2-amino-3,7-dideoxy-D-threo-hept-6-ulosonate synthase: MSBR2_2087, MSBR2_2305.
  2-Amino-3,7-dideoxy-D-threo-hept-6-ulosonic acid <=> 3-Dehydroquinate. 2-Amino-3,7-dideoxy-D-threo-hept-6-ulosonic acid + H2O + NAD+ <=> 3-Dehydroquinate + Ammonia + NADH + H+ (R08569, EC 1.4.1.24). Catalysed by 3-dehydroquinate synthase II: MSBR2_2306.
  D-Fructose 6-phosphate <=> D-Fructose 1,6-bisphosphate. ADP + D-Fructose 6-phosphate <=> AMP + D-Fructose 1,6-bisphosphate (R05805, EC 2.7.1.146). Catalysed by ADP-dependent phosphofructokinase/glucokinase: MSBR2_2474, MSBR2_2475.
  Sirohydrochlorin <=> Nickel-sirohydrochlorin. Sirohydrochlorin + Nickel(2+) <=> Nickel-sirohydrochlorin + 2 H+ (R11626, EC 4.99.1.11). Catalysed by sirohydrochlorin cobalto/nickelchelatase: MSBR2_1804.
  Nickel-sirohydrochlorin <=> Nickel-sirohydrochlorin a,c-diamide. Nickel-sirohydrochlorin + 2 ATP + 2 L-Glutamine + 2 H2O <=> Nickel-sirohydrochlorin a,c-diamide + 2 ADP + 2 L-Glutamate + 2 Orthophosphate (R11627, EC 6.3.5.12). Catalysed by Ni-sirohydrochlorin a,c-diamide synthase: MSBR2_1808.
  Nickel-sirohydrochlorin a,c-diamide <=> 15,17(3)-Seco-F430-17(3)-acid. ATP + Nickel-sirohydrochlorin a,c-diamide + 3 Reduced acceptor + H2O <=> ADP + Orthophosphate + 15,17(3)-Seco-F430-17(3)-acid + 3 Acceptor (R11628, EC 6.3.3.7). Catalysed by Ni-sirohydrochlorin a,c-diamide reductive cyclase subunit CfbC: MSBR2_1807; Ni-sirohydrochlorin a,c-diamide reductive cyclase subunit CfbD: MSBR2_1806.
  15,17(3)-Seco-F430-17(3)-acid <=> Coenzyme F430. 15,17(3)-Seco-F430-17(3)-acid + ATP <=> Coenzyme F430 + ADP + Orthophosphate (R11629, EC 6.4.1.9). Catalysed by coenzyme F430 synthetase: MSBR2_1805.
  Indole <=> L-Tryptophan. L-Serine + Indole <=> L-Tryptophan + H2O (R00674, EC 4.2.1.20). Catalysed by tryptophan synthase alpha chain: MSBR2_0461; tryptophan synthase beta chain: MSBR2_0460; tryptophan synthase beta chain: MSBR2_1129.
  L-Arginine <=> L-Citrulline. L-Arginine + H2O <=> L-Citrulline + Ammonia (R00552, EC 3.5.3.6). Catalysed by arginine deiminase: MSBR2_2947.
  L-Arginine <=> Agmatine. L-Arginine <=> Agmatine + CO2 (R00566, EC 4.1.1.19). Catalysed by arginine decarboxylase: MSBR2_0421, MSBR2_2431.
  Agmatine <=> Putrescine. Agmatine + H2O <=> Putrescine + Urea (R01157, EC 3.5.3.11). Catalysed by agmatinase: MSBR2_3223.
  Prephenate <=> 3-(4-Hydroxyphenyl)pyruvate. Prephenate + NAD+ <=> 3-(4-Hydroxyphenyl)pyruvate + CO2 + NADH + H+ (R01728, EC 1.3.1.12). Catalysed by prephenate dehydrogenase: MSBR2_2309.
  Isocitrate <=> 2-Oxoglutarate. Isocitrate + NAD+ <=> 2-Oxoglutarate + CO2 + NADH + H+ (R00709, EC 1.1.1.41). Catalysed by isocitrate dehydrogenase (NAD+): MSBR2_3145.
  (S)-Malate <=> Fumarate. (S)-Malate <=> Fumarate + H2O (R01082, EC 4.2.1.2). Catalysed by fumarate hydratase subunit alpha: MSBR2_0826; fumarate hydratase subunit beta: MSBR2_0827.
  D-Glucose 1-phosphate <=> alpha-D-Glucose 6-phosphate (R00959, EC 5.4.2.2). Catalysed by phosphomannomutase / phosphoglucomutase: MSBR2_0205, MSBR2_2057.
  alpha-D-Glucose 6-phosphate <=> beta-D-Glucose 6-phosphate (R02739, EC 5.3.1.9). Catalysed by glucose-6-phosphate isomerase, archaeal: MSBR2_2904.
  alpha-D-Glucose 6-phosphate <=> beta-D-Fructose 6-phosphate (R02740, EC 5.3.1.9). Catalysed by glucose-6-phosphate isomerase, archaeal: MSBR2_2904.
  alpha-D-Glucose 6-phosphate <=> D-Fructose 6-phosphate (R13199, EC 5.3.1.9). Catalysed by glucose-6-phosphate isomerase, archaeal: MSBR2_2904.
  D-Glucose 1-phosphate <=> D-Glucose 6-phosphate (R08639, EC 5.4.2.2). Catalysed by phosphomannomutase / phosphoglucomutase: MSBR2_0205, MSBR2_2057.
  D-Glucose 6-phosphate <=> D-Fructose 6-phosphate (R00771, EC 5.3.1.9). Catalysed by glucose-6-phosphate isomerase, archaeal: MSBR2_2904.
  D-Glucose 6-phosphate <=> 1D-myo-Inositol 3-phosphate (R07324, EC 5.5.1.4). Catalysed by myo-inositol-1-phosphate synthase: MSBR2_3415.
  1D-myo-Inositol 3-phosphate <=> myo-Inositol. 1D-myo-Inositol 3-phosphate + H2O <=> myo-Inositol + Orthophosphate (R01187, EC 3.1.3.25). Catalysed by myo-inositol-1(or 4)-monophosphatase: MSBR2_0168.
  Starch <=> D-Glucose 1-phosphate. Starch + Orthophosphate <=> Amylose + D-Glucose 1-phosphate (R02111, EC 2.4.1.1). Catalysed by glycogen phosphorylase: MSBR2_0782, MSBR2_2321.
  Starch <=> Maltose + Dextrin. Starch <=> Dextrin + Maltose (R02112, EC 3.2.1.1). Catalysed by alpha-amylase: MSBR2_3063; alpha-amylase: MSBR2_3064.
  Maltodextrin <=> Maltose. Maltodextrin + H2O <=> Maltose (R11262, EC 3.2.1.1). Catalysed by alpha-amylase: MSBR2_3063; alpha-amylase: MSBR2_3064.
  L-Homoserine <=> O-Succinyl-L-homoserine. Succinyl-CoA + L-Homoserine <=> CoA + O-Succinyl-L-homoserine (R01777, EC 2.3.1.46). Catalysed by homoserine O-acetyltransferase/O-succinyltransferase: MSBR2_1151.
  Succinate <=> Fumarate. Fumarate + Coenzyme M + Coenzyme B <=> Succinate + Coenzyme M 7-mercaptoheptanoylthreonine-phosphate heterodisulfide (R10660, EC 1.3.4.1). Catalysed by fumarate reductase (CoM/CoB) subunit B: MSBR2_0046.
  AMP <=> ADP. ATP + AMP <=> 2 ADP (R00127, EC 2.7.4.3). Catalysed by adenylate kinase: MSBR2_2553; adenylate kinase: MSBR2_2651.
  IMP <=> 1-(5'-Phosphoribosyl)-5-formamido-4-imidazolecarboxamide. IMP + H2O <=> 1-(5'-Phosphoribosyl)-5-formamido-4-imidazolecarboxamide (R01127, EC 3.5.4.10). Catalysed by phosphoribosylaminoimidazolecarboxamide formyltransferase / IMP cyclohydrolase: MSBR2_3094.
  Xanthosine 5'-phosphate <=> Xanthosine. Xanthosine 5'-phosphate + H2O <=> Xanthosine + Orthophosphate (R02719, EC 3.1.3.5). Catalysed by 5'-nucleotidase: MSBR2_0491; 5'/3'-nucleotidase: MSBR2_3387.
  L-Asparagine <=> L-Aspartate. ATP + L-Aspartate + L-Glutamine + H2O <=> AMP + Diphosphate + L-Asparagine + L-Glutamate (R00578, EC 6.3.5.4). Catalysed by asparagine synthase (glutamine-hydrolysing): MSBR2_0009, MSBR2_1045.
  Ethanol <=> Acetaldehyde. Ethanol + NADP+ <=> Acetaldehyde + NADPH + H+ (R00746, EC 1.1.1.2). Catalysed by alcohol dehydrogenase (NADP+): MSBR2_2105.
  Ethanol <=> Acetaldehyde. Ethanol + NAD+ <=> Acetaldehyde + NADH + H+ (R00754, EC 1.1.1.1). Catalysed by alcohol dehydrogenase: MSBR2_0737.
  5-Phosphoribosylamine <=> 5-Phospho-alpha-D-ribose 1-diphosphate. 5-Phosphoribosylamine + Diphosphate + L-Glutamate <=> L-Glutamine + 5-Phospho-alpha-D-ribose 1-diphosphate + H2O (R01072, EC 2.4.2.14). Catalysed by amidophosphoribosyltransferase: MSBR2_1125.
  L-Leucine <=> 4-Methyl-2-oxopentanoate. L-Leucine + 2-Oxoglutarate <=> 4-Methyl-2-oxopentanoate + L-Glutamate (R01090, EC 2.6.1.42). Catalysed by branched-chain amino acid aminotransferase: MSBR2_3100.
  beta-D-Glucose <=> beta-D-Glucose 6-phosphate. beta-D-Glucose + ADP <=> beta-D-Glucose 6-phosphate + AMP (R09086, EC 2.7.1.147). Catalysed by ADP-dependent phosphofructokinase/glucokinase: MSBR2_2474, MSBR2_2475.
  Homoisocitrate <=> 2-Oxoadipate. Homoisocitrate + NAD+ <=> 2-Oxoadipate + CO2 + NADH + H+ (R01934, EC 1.1.1.87). Catalysed by methanogen homoisocitrate dehydrogenase: MSBR2_2662.
  N-Acetylornithine <=> N-Acetyl-L-glutamate 5-semialdehyde. N-Acetylornithine + 2-Oxoglutarate <=> N-Acetyl-L-glutamate 5-semialdehyde + L-Glutamate (R02283, EC 2.6.1.11). Catalysed by acetylornithine/N-succinyldiaminopimelate aminotransferase: MSBR2_0538, MSBR2_2256.
  5-Phosphoribosylamine <=> 5'-Phosphoribosylglycinamide. ATP + 5-Phosphoribosylamine + Glycine <=> ADP + Orthophosphate + 5'-Phosphoribosylglycinamide (R04144, EC 6.3.4.13). Catalysed by phosphoribosylamine---glycine ligase: MSBR2_0088.
  5'-Phosphoribosylglycinamide <=> 5'-Phosphoribosyl-N-formylglycinamide. 10-Formyltetrahydrofolate + 5'-Phosphoribosylglycinamide <=> Tetrahydrofolate + 5'-Phosphoribosyl-N-formylglycinamide (R04325, EC 2.1.2.2). Catalysed by phosphoribosylglycinamide formyltransferase 1: MSBR2_1403.
  5'-Phosphoribosyl-N-formylglycinamide <=> 2-(Formamido)-N1-(5'-phosphoribosyl)acetamidine. ATP + 5'-Phosphoribosyl-N-formylglycinamide + L-Glutamine + H2O <=> ADP + Orthophosphate + 2-(Formamido)-N1-(5'-phosphoribosyl)acetamidine + L-Glutamate (R04463, EC 6.3.5.3). Catalysed by phosphoribosylformylglycinamidine synthase subunit PurS: MSBR2_1070; phosphoribosylformylglycinamidine synthase subunit PurQ / glutaminase: MSBR2_1071; phosphoribosylformylglycinamidine synthase subunit PurL: MSBR2_3062.
  2-(Formamido)-N1-(5'-phosphoribosyl)acetamidine <=> Aminoimidazole ribotide. ATP + 2-(Formamido)-N1-(5'-phosphoribosyl)acetamidine <=> ADP + Orthophosphate + Aminoimidazole ribotide (R04208, EC 6.3.3.1). Catalysed by phosphoribosylformylglycinamidine cyclo-ligase: MSBR2_2246.
  5-Carboxyamino-1-(5-phospho-D-ribosyl)imidazole <=> 1-(5-Phospho-D-ribosyl)-5-amino-4-imidazolecarboxylate (R07405, EC 5.4.99.18). Catalysed by 5-(carboxyamino)imidazole ribonucleotide mutase: MSBR2_1297.
  1-(5-Phospho-D-ribosyl)-5-amino-4-imidazolecarboxylate <=> 1-(5'-Phosphoribosyl)-5-amino-4-(N-succinocarboxamide)-imidazole. ATP + 1-(5-Phospho-D-ribosyl)-5-amino-4-imidazolecarboxylate + L-Aspartate <=> ADP + Orthophosphate + 1-(5'-Phosphoribosyl)-5-amino-4-(N-succinocarboxamide)-imidazole (R04591, EC 6.3.2.6). Catalysed by phosphoribosylaminoimidazole-succinocarboxamide synthase: MSBR2_3057.
  1-(5'-Phosphoribosyl)-5-amino-4-(N-succinocarboxamide)-imidazole <=> 1-(5'-Phosphoribosyl)-5-amino-4-imidazolecarboxamide. 1-(5'-Phosphoribosyl)-5-amino-4-(N-succinocarboxamide)-imidazole <=> Fumarate + 1-(5'-Phosphoribosyl)-5-amino-4-imidazolecarboxamide (R04559, EC 4.3.2.2). Catalysed by adenylosuccinate lyase: MSBR2_3212.
  1-(5'-Phosphoribosyl)-5-amino-4-imidazolecarboxamide <=> 1-(5'-Phosphoribosyl)-5-formamido-4-imidazolecarboxamide. 10-Formyltetrahydrofolate + 1-(5'-Phosphoribosyl)-5-amino-4-imidazolecarboxamide <=> Tetrahydrofolate + 1-(5'-Phosphoribosyl)-5-formamido-4-imidazolecarboxamide (R04560, EC 2.1.2.3). Catalysed by phosphoribosylaminoimidazolecarboxamide formyltransferase / IMP cyclohydrolase: MSBR2_3094.
  1-(5'-Phosphoribosyl)-5-amino-4-imidazolecarboxamide <=> 1-(5'-Phosphoribosyl)-5-formamido-4-imidazolecarboxamide. Formate + ATP + 1-(5'-Phosphoribosyl)-5-amino-4-imidazolecarboxamide <=> ADP + Orthophosphate + 1-(5'-Phosphoribosyl)-5-formamido-4-imidazolecarboxamide (R06975, EC 6.3.4.23). Catalysed by 5-formaminoimidazole-4-carboxamide-1-(beta)-D-ribofuranosyl 5'-monophosphate synthetase: MSBR2_2150, MSBR2_2623.
  Homoisocitrate <=> (Z)-But-1-ene-1,2,4-tricarboxylate. Homoisocitrate <=> (Z)-But-1-ene-1,2,4-tricarboxylate + H2O (R04371, EC 4.2.1.114). Catalysed by methanogen homoaconitase large subunit: MSBR2_1672; methanogen homoaconitase small subunit: MSBR2_1054, MSBR2_2666.
  alpha-D-Glucose <=> alpha-D-Glucose 6-phosphate. alpha-D-Glucose + ADP <=> alpha-D-Glucose 6-phosphate + AMP (R09085, EC 2.7.1.147). Catalysed by ADP-dependent phosphofructokinase/glucokinase: MSBR2_2474, MSBR2_2475.
  UDP-glucose <=> D-Glucose 1-phosphate. UTP + D-Glucose 1-phosphate <=> Diphosphate + UDP-glucose (R00289, EC 2.7.7.9). Catalysed by UTP--glucose-1-phosphate uridylyltransferase: MSBR2_0969, MSBR2_3328.
  D-Fructose <=> D-Fructose 6-phosphate. ATP + D-Fructose <=> ADP + D-Fructose 6-phosphate (R00760, EC 2.7.1.4). Catalysed by fructokinase: MSBR2_0645.

## Other genes on the map
  MSBR2_0084: homospermidine synthase [K00808; EC 2.5.1.44]
  MSBR2_1892: Pyruvate,phosphate dikinase [K01006; EC 2.7.9.1]

The pathway described above: Biosynthesis of secondary metabolites - Methanosarcina barkeri 227
KEGG pathway mbar01110

## Modules complete in this genome
  Valine/isoleucine biosynthesis, pyruvate => valine / 2-oxobutanoate => isoleucine (M00019)
  Cysteine biosynthesis, serine => cysteine (M00021)
  Tryptophan biosynthesis, chorismate => tryptophan (M00023)
  C10-C20 isoprenoid biosynthesis, bacteria (M00364)
  C10-C20 isoprenoid biosynthesis, archaea (M00365)
  Leucine biosynthesis, 2-oxoisovalerate => 2-oxoisocaproate (M00432)
  C5 isoprenoid biosynthesis, mevalonate pathway, archaea (M00849)
  Heme biosynthesis, archaea, siroheme => heme (M00847)
  dTDP-L-Rha biosynthesis, Glc-1P => dTDP-L-Rha (M00793)
